Pentose and glucuronate interconversions in Escherichia coli MS 69 1
Subsystem of AGORA2 Escherichia coli MS 69 1, a genome-scale metabolic model of Escherichia coli MS 69 1, version 2.01. It holds 28 reactions and 50 genes.

reaction | equation | compartment | EC | gene rule | PMID
arabinose-5-phosphate isomerase | D-ribulose 5-phosphate(2-) <=> D-Arabinose 5-phosphate | cytosol | 5.3.1.13 | (HMPREF9534_RS12245 or HMPREF9534_RS00195 or HMPREF9534_RS23270) or HMPREF9534_RS00350 | -
ATP:D-arabinose 5-phosphotransferase | D-Arabinose + ATP <=> ADP + D-Arabinose 5-phosphate + H+ | cytosol | - | WP_001328021.1 or HMPREF9534_RS20120 | -
altronate hydrolase | D-Altronate => 2-Dehydro-3-deoxy-D-gluconate + H2O | cytosol | 4.2.1.7 | WP_001199382.1 or HMPREF9534_RS12745 | -
2-dehydro-3-deoxygluconokinase | 2-Dehydro-3-deoxy-D-gluconate + ATP => 2-Dehydro-3-deoxy-D-gluconate 6-phosphate + ADP + H+ | cytosol | 2.7.1.178, 2.7.1.45 | HMPREF9534_RS03985 | -
2-deoxy-D-gluconate 3-dehydrogenase | 2-Dehydro-3-deoxy-D-gluconate + NAD+ <=> 2,5-Diketo-3-deoxy-D-gluconate + H+ + NADH | cytosol | - | HMPREF9534_RS00345 or WP_000603526.1 | -
L-arabinose isomerase | L-arabinose <=> L-Ribulose | cytosol | 5.3.1.4 | (WP_000151750.1 or HMPREF9534_RS03235) or (HMPREF9534_RS14460 or HMPREF9534_RS01975 or WP_001170677.1) | -
2-deoxy-D-gluconate 3-dehydrogenase | 2-Deoxy-D-gluconate + NAD+ <=> 3-Dehydro-2-deoxy-D-gluconate + H+ + NADH | cytosol | - | HMPREF9534_RS00345 or WP_000603526.1 | -
D ribose aldose ketose isomerase | D-ribose <=> D-ribulose | cytosol | - | HMPREF9534_RS18960 | -
L-Galactono-1,4-lactone:oxygen 3-oxidoreductase | L-Galactono-1,4-lactone + O2 <=> L-ascorbate + Hydrogen peroxide + H+ | cytosol | - | WP_000853963.1 | -
D-Gluconate:NAD+ 5-oxidoreductase | D-gluconate + NAD+ <=> 5-Dehydro-D-gluconate + H+ + NADH | cytosol | - | WP_000998698.1 | -
D-Galactono-1,4-lactone hydroxyacylhydrolase | gamma-D-Galactonolactone + H2O <=> D-Galactonate + H+ | cytosol | - | WP_000635534.1 | -
ATP:D-galacturonate 1-phosphotransferase | ATP + D-Galacturonate <=> ADP + D-Galacturonate 1-phosphate | cytosol | - | WP_001295424.1 | -
glucuronate isomerase (D-glucuronate) | D-glucuronate <=> D-Fructuronate | cytosol | 5.3.1.12 | HMPREF9534_RS12740 or WP_000187442.1 | -
Mannonate oxidoreductase | D-Mannonate + NAD+ <=> D-Fructuronate + H+ + NADH | cytosol | 1.1.1.57 | (WP_001091916.1 or HMPREF9534_RS14260 or WP_000527821.1 or HMPREF9534_RS20730) or WP_000208192.1 | -
glucuronate isomerase (D-galacturonate) | D-Galacturonate <=> D-Tagaturonate | cytosol | 5.3.1.12 | WP_000187442.1 or HMPREF9534_RS12740 | -
tagaturonate reductase | D-Altronate + NAD+ <=> H+ + NADH + D-Tagaturonate | cytosol | 1.1.1.58 | HMPREF9534_RS20610 or WP_000854611.1 | -
3-keto-L-gulonate 6-phosphate decarboxylase | 3-keto-L-gulonate-6-phosphate + H+ => CO2 + L-Xylulose 5-phosphate | cytosol | 4.1.1.85 | HMPREF9534_RS07085 | -
L-ribulose-5-phosphate 3-epimerase | L-Ribulose 5-phosphate <=> L-Xylulose 5-phosphate | cytosol | 5.1.3.22, 5.-.-.- | 749531.3.1178_38.peg or 749531.3.3613_37.peg | -
lacaldehyde reductase (R-propane-1,2-diol forming) | H+ + (R)-lactaldehyde + NADH <=> (R)-propane-1,2-diol + NAD+ | cytosol | 1.1.1.77 | HMPREF9534_RS00105 or WP_000013588.1 | -
D-mannonate hydrolyase | D-Mannonate => 2-Dehydro-3-deoxy-D-gluconate + H2O | cytosol | 4.2.1.8 | HMPREF9534_RS14265 or WP_000438582.1 | -
ATP:D-ribulose-5-phosphate 1-phosphotransferase | ATP + D-ribulose 5-phosphate(2-) <=> ADP + H+ + D-Ribulose 1,5-bisphosphate | cytosol | 2.7.1.19 | WP_001274675.1 or HMPREF9534_RS06035 | -
L-ribulose-phosphate 4-epimerase | L-Ribulose 5-phosphate <=> D-xylulose 5-phosphate(2-) | cytosol | 5.1.3.4 | WP_000888653.1 or HMPREF9534_RS03230 | -
Rhamnulokinase | ATP + L-xylulose <=> ADP + H+ + L-Xylulose 1-phosphate | cytosol | 2.7.1.5 | WP_000144085.1 or HMPREF9534_RS08355 | -
UDP-glucose 4,6-hydro-lyase (UDP-4-dehydro-6-deoxy-D-glucose-forming) | UDPglucose <=> H2O + UDP-4-dehydro-6-deoxy-D-glucose | cytosol | - | HMPREF9534_RS14265 or WP_000438582.1 | -
UDPglucoseNAD+ oxidoreductase | H2O + 2 NAD+ + UDPglucose <=> 3 H+ + 2 NADH + UDP-D-glucuronate | cytosol | 1.1.1.22 | HMPREF9534_RS19375 or WP_000704862.1 | -
xylose isomerase | aldehydo-D-xylose <=> D-xylulose | cytosol | 5.3.1.5 | (WP_001149573.1 or HMPREF9534_RS17265) or (WP_000789997.1 or HMPREF9534_RS13600) | -
3-Dehydro-L-gulonate:NAD+ 2-oxidoreductase | 3-dehydro-L-gulonate + NADP+ <=> (4R,5S)-4,5,6-trihydroxy-2,3-dioxohexanoate + H+ + NADPH | cytosol | 1.1.1.130 | HMPREF9534_RS17315 or HMPREF9534_RS17315 | -
2,3 dioxo-L-gulonate reductase | (4R,5S)-4,5,6-trihydroxy-2,3-dioxohexanoate + H+ + NADH => 3-dehydro-L-gulonate + NAD+ | cytosol | 1.1.1.- | HMPREF9534_RS17315 or HMPREF9534_RS17315 | -